# Microbial metabolism in diverse environments - Bifidobacterium animalis subsp. lactis Bl-04
KEGG pathway blc01120
Organism: Bifidobacterium animalis subsp. lactis Bl-04 (Prokaryotes > Bacteria > Actinomycetota > Bifidobacterium)
Genes are placed on KEGG's reference pathway by orthology. The organism may not use every step.
Class: Pathway map

Pentose phosphate pathway (Pentose phosphate cycle) (module M00004, complete in this genome)
Step 1: beta-D-Glucose 6-phosphate <=> D-Glucono-1,5-lactone 6-phosphate. beta-D-Glucose 6-phosphate + NADP+ <=> D-Glucono-1,5-lactone 6-phosphate + NADPH + H+ (R02736, EC 1.1.1.363, 1.1.1.49). Catalysed by glucose-6-phosphate 1-dehydrogenase: Balac_1038. Alternatively: beta-D-Glucose 6-phosphate + NAD+ <=> D-Glucono-1,5-lactone 6-phosphate + NADH + H+ (R10907, EC 1.1.1.363). Catalysed by glucose-6-phosphate 1-dehydrogenase: Balac_1038.
Step 2: D-Glucono-1,5-lactone 6-phosphate <=> 6-Phospho-D-gluconate. D-Glucono-1,5-lactone 6-phosphate + H2O <=> 6-Phospho-D-gluconate (R02035, EC 3.1.1.31). Catalysed by 6-phosphogluconolactonase: Balac_1040.
Step 3: 6-Phospho-D-gluconate <=> D-Ribulose 5-phosphate. 6-Phospho-D-gluconate + NADP+ <=> D-Ribulose 5-phosphate + CO2 + NADPH + H+ (R01528, EC 1.1.1.44). Catalysed by 6-phosphogluconate dehydrogenase: Balac_1041. Alternatively: 6-Phospho-D-gluconate + NAD+ <=> D-Ribulose 5-phosphate + CO2 + NADH + H+ (R10221, EC 1.1.1.343). Catalysed by 6-phosphogluconate dehydrogenase: Balac_1041.
Step 4: D-Ribulose 5-phosphate <=> D-Xylulose 5-phosphate (R01529, EC 5.1.3.1). Catalysed by ribulose-phosphate 3-epimerase: Balac_0791.
Step 5: From the product of step 3: D-Ribulose 5-phosphate <=> D-Ribose 5-phosphate. D-Ribose 5-phosphate <=> D-Ribulose 5-phosphate (R01056, EC 5.3.1.6). Catalysed by ribose 5-phosphate isomerase A: Balac_0420.
Step 6: D-Ribose 5-phosphate + D-Xylulose 5-phosphate <=> Sedoheptulose 7-phosphate + D-Glyceraldehyde 3-phosphate. Sedoheptulose 7-phosphate + D-Glyceraldehyde 3-phosphate <=> D-Ribose 5-phosphate + D-Xylulose 5-phosphate (R01641, EC 2.2.1.1). Catalysed by transketolase: Balac_0842.
Step 7: Sedoheptulose 7-phosphate + D-Glyceraldehyde 3-phosphate <=> D-Erythrose 4-phosphate + D-Fructose 6-phosphate (R08575, EC 2.2.1.2). Catalysed by transaldolase: Balac_0843.
Step 8: D-Erythrose 4-phosphate + D-Xylulose 5-phosphate <=> D-Fructose 6-phosphate + D-Glyceraldehyde 3-phosphate. D-Fructose 6-phosphate + D-Glyceraldehyde 3-phosphate <=> D-Erythrose 4-phosphate + D-Xylulose 5-phosphate (R01067, EC 2.2.1.1). Catalysed by transketolase: Balac_0842.
Step 9: D-Fructose 6-phosphate <=> alpha-D-Glucose 6-phosphate. alpha-D-Glucose 6-phosphate <=> D-Fructose 6-phosphate (R13199, EC 5.3.1.9). Catalysed by glucose-6-phosphate isomerase: Balac_0293.
Step 10: alpha-D-Glucose 6-phosphate <=> beta-D-Glucose 6-phosphate (R02739, EC 5.3.1.9). Catalysed by glucose-6-phosphate isomerase: Balac_0293.

Phosphate acetyltransferase-acetate kinase pathway, acetyl-CoA => acetate (module M00579, complete in this genome)
Step 1: Acetyl-CoA <=> Acetyl phosphate. Acetyl-CoA + Orthophosphate <=> CoA + Acetyl phosphate (R00230, EC 2.3.1.8). Catalysed by phosphate acetyltransferase: Balac_0972.
Step 2: Acetyl phosphate <=> Acetate. ATP + Acetate <=> ADP + Acetyl phosphate (R00315, EC 2.7.2.1). Catalysed by acetate kinase: Balac_0973.

Reductive pentose phosphate cycle (Calvin cycle) (module M00165, partly present)
Step 1: CO2 + D-Ribulose 1,5-bisphosphate <=> 3-Phospho-D-glycerate. Reaction R00024. No gene is listed for this step.
Step 2: 3-Phospho-D-glycerate <=> 3-Phospho-D-glyceroyl phosphate. ATP + 3-Phospho-D-glycerate <=> ADP + 3-Phospho-D-glyceroyl phosphate (R01512, EC 2.7.2.3). Catalysed by phosphoglycerate kinase: pgk (Balac_0851).
Step 3: 3-Phospho-D-glyceroyl phosphate <=> D-Glyceraldehyde 3-phosphate. D-Glyceraldehyde 3-phosphate + Orthophosphate + NAD+ <=> 3-Phospho-D-glyceroyl phosphate + NADH + H+ (R01061, EC 1.2.1.12). Catalysed by glyceraldehyde 3-phosphate dehydrogenase (phosphorylating): Balac_1162.
Step 4: D-Glyceraldehyde 3-phosphate <=> Glycerone phosphate (R01015, EC 5.3.1.1). Catalysed by triosephosphate isomerase (TIM): Balac_0850.
Step 5: D-Glyceraldehyde 3-phosphate + Glycerone phosphate <=> D-Fructose 1,6-bisphosphate. D-Fructose 1,6-bisphosphate <=> Glycerone phosphate + D-Glyceraldehyde 3-phosphate (R01068, EC 4.1.2.13). Catalysed by fructose-bisphosphate aldolase, class II: Balac_0128.
Step 6: D-Fructose 1,6-bisphosphate <=> D-Fructose 6-phosphate. Reaction R00762. No gene is listed for this step.
Step 7: D-Fructose 6-phosphate + D-Glyceraldehyde 3-phosphate <=> D-Erythrose 4-phosphate + D-Xylulose 5-phosphate. Reaction R01067 (Balac_0842), as in step 8 of module M00004.
Step 8: D-Erythrose 4-phosphate + Glycerone phosphate <=> Sedoheptulose 1,7-bisphosphate. Sedoheptulose 1,7-bisphosphate <=> Glycerone phosphate + D-Erythrose 4-phosphate (R01829, EC 4.1.2.13). Catalysed by fructose-bisphosphate aldolase, class II: Balac_0128.
Step 9: From the product of step 7: D-Erythrose 4-phosphate + D-Fructose 6-phosphate <=> Sedoheptulose 7-phosphate + D-Glyceraldehyde 3-phosphate. Reaction R08575 (Balac_0843), as in step 7 of module M00004.
Step 10: From the product of step 8: Sedoheptulose 1,7-bisphosphate <=> Sedoheptulose 7-phosphate. Reaction R01845. No gene is listed for this step.
Step 11: Sedoheptulose 7-phosphate + D-Glyceraldehyde 3-phosphate <=> D-Ribose 5-phosphate + D-Xylulose 5-phosphate. Reaction R01641 (Balac_0842), as in step 6 of module M00004.
Step 12: D-Ribose 5-phosphate <=> D-Ribulose 5-phosphate. Reaction R01056 (Balac_0420), as in step 5 of module M00004.
Step 13: From the product of step 11: D-Xylulose 5-phosphate <=> D-Ribulose 5-phosphate. Reaction R01529 (Balac_0791), as in step 4 of module M00004.
Step 14: D-Ribulose 5-phosphate <=> D-Ribulose 1,5-bisphosphate. Reaction R01523. No gene is listed for this step.

Further reactions
  Acetyl-CoA <=> Malonyl-CoA. ATP + Acetyl-CoA + HCO3- <=> ADP + Orthophosphate + Malonyl-CoA (R00742, EC 6.4.1.2). Catalysed by acetyl-CoA/propionyl-CoA/long-chain acyl-CoA carboxylase, biotin carboxylase, biotin carboxyl carrier protein: Balac_0141, Balac_0315.
  Propanoyl-CoA <=> (S)-Methylmalonyl-CoA. ATP + Propanoyl-CoA + HCO3- <=> ADP + Orthophosphate + (S)-Methylmalonyl-CoA (R01859, EC 6.4.1.3). Catalysed by acetyl-CoA/propionyl-CoA/long-chain acyl-CoA carboxylase, biotin carboxylase, biotin carboxyl carrier protein: Balac_0141, Balac_0315.
  Succinate <=> Fumarate. Quinone + Succinate <=> Hydroquinone + Fumarate (R02164, EC 1.3.5.1). Catalysed by succinate dehydrogenase flavoprotein subunit: Balac_1068; succinate dehydrogenase iron-sulfur subunit: Balac_1069.
  Acetaldehyde <=> Acetyl-CoA. Acetaldehyde + CoA + NAD+ <=> Acetyl-CoA + NADH + H+ (R00228, EC 1.2.1.10). Catalysed by acetaldehyde dehydrogenase / alcohol dehydrogenase: Balac_0378.
  Phosphoenolpyruvate <=> Oxaloacetate. Orthophosphate + Oxaloacetate <=> H2O + Phosphoenolpyruvate + CO2 (R00345, EC 4.1.1.31). Catalysed by phosphoenolpyruvate carboxylase: Balac_0070.
  Succinate <=> Succinyl-CoA. ATP + Succinate + CoA <=> ADP + Orthophosphate + Succinyl-CoA (R00405, EC 6.2.1.5). Catalysed by succinyl-CoA synthetase alpha subunit: Balac_0816; succinyl-CoA synthetase beta subunit: Balac_0817.
  2-Oxoglutarate <=> Isocitrate. Isocitrate + NADP+ <=> 2-Oxoglutarate + CO2 + NADPH + H+ (R00267, EC 1.1.1.42). Catalysed by isocitrate dehydrogenase: Balac_0768.
  Isocitrate <=> cis-Aconitate. Isocitrate <=> cis-Aconitate + H2O (R01900, EC 4.2.1.3). Catalysed by aconitate hydratase: Balac_1134.
  cis-Aconitate <=> Citrate. Citrate <=> cis-Aconitate + H2O (R01325, EC 4.2.1.3). Catalysed by aconitate hydratase: Balac_1134.
  Oxaloacetate + Acetyl-CoA <=> Citrate. Citrate + CoA <=> Acetyl-CoA + H2O + Oxaloacetate (R00351, EC 2.3.3.1). Catalysed by citrate synthase: Balac_0538.
  Isocitrate <=> Oxalosuccinate. Isocitrate + NADP+ <=> Oxalosuccinate + NADPH + H+ (R01899, EC 1.1.1.42). Catalysed by isocitrate dehydrogenase: Balac_0768.
  Oxalosuccinate <=> 2-Oxoglutarate. Oxalosuccinate <=> 2-Oxoglutarate + CO2 (R00268, EC 1.1.1.42). Catalysed by isocitrate dehydrogenase: Balac_0768.
  2-Oxoglutarate <=> L-Glutamate. L-Glutamate + NADP+ + H2O <=> 2-Oxoglutarate + Ammonia + NADPH + H+ (R00248, EC 1.4.1.13, 1.4.1.4). Catalysed by glutamate dehydrogenase (NADP+): Balac_0010; glutamate synthase (NADPH) large chain: Balac_0892; glutamate synthase (NADPH) small chain: gltD (Balac_0891).
  2-Phospho-D-glycerate <=> Phosphoenolpyruvate. 2-Phospho-D-glycerate <=> Phosphoenolpyruvate + H2O (R00658, EC 4.2.1.11). Catalysed by enolase 1/2/3: Balac_1017.
  Formate + Tetrahydrofolate <=> 10-Formyltetrahydrofolate. Tetrahydrofolate + Formate + ATP <=> ADP + Orthophosphate + 10-Formyltetrahydrofolate (R00943, EC 6.3.4.3). Catalysed by formate--tetrahydrofolate ligase: Balac_0228.
  10-Formyltetrahydrofolate <=> 5,10-Methenyltetrahydrofolate. 5,10-Methenyltetrahydrofolate + H2O <=> 10-Formyltetrahydrofolate + H+ (R01655, EC 3.5.4.9). Catalysed by methylenetetrahydrofolate dehydrogenase (NADP+) / methenyltetrahydrofolate cyclohydrolase: Balac_0989.
  5,10-Methenyltetrahydrofolate <=> 5,10-Methylenetetrahydrofolate. 5,10-Methylenetetrahydrofolate + NADP+ <=> 5,10-Methenyltetrahydrofolate + NADPH (R01220, EC 1.5.1.5). Catalysed by methylenetetrahydrofolate dehydrogenase (NADP+) / methenyltetrahydrofolate cyclohydrolase: Balac_0989.
  5,10-Methylenetetrahydrofolate <=> 5-Methyltetrahydrofolate. 5-Methyltetrahydrofolate + NAD+ <=> 5,10-Methylenetetrahydrofolate + NADH + H+ (R07168, EC 1.5.1.54). Catalysed by methylenetetrahydrofolate reductase (NADH): Balac_0883.
  L-Aspartate <=> 4-Phospho-L-aspartate. ATP + L-Aspartate <=> ADP + 4-Phospho-L-aspartate (R00480, EC 2.7.2.4). Catalysed by aspartate kinase: Balac_0213.
  4-Phospho-L-aspartate <=> L-Aspartate 4-semialdehyde. L-Aspartate 4-semialdehyde + Orthophosphate + NADP+ <=> 4-Phospho-L-aspartate + NADPH + H+ (R02291, EC 1.2.1.11). Catalysed by aspartate-semialdehyde dehydrogenase: Balac_0215.
  L-Ribulose 5-phosphate <=> D-Xylulose 5-phosphate (R05850, EC 5.1.3.4). Catalysed by L-ribulose-5-phosphate 4-epimerase: Balac_0067.
  (Z)-But-2-ene-1,2,3-tricarboxylate <=> (2S,3R)-3-Hydroxybutane-1,2,3-tricarboxylate. (2S,3R)-3-Hydroxybutane-1,2,3-tricarboxylate <=> (Z)-But-2-ene-1,2,3-tricarboxylate + H2O (R04425, EC 4.2.1.99). Catalysed by aconitate hydratase A / 2-methylisocitrate dehydratase: Balac_1134.
  Pyruvate <=> Phosphoenolpyruvate. ATP + Pyruvate <=> ADP + Phosphoenolpyruvate (R00200, EC 2.7.1.40). Catalysed by pyruvate kinase: Balac_0984.
  Pyruvate <=> Acetyl-CoA. Pyruvate + CoA + NAD+ <=> Acetyl-CoA + CO2 + NADH + H+ (R00209, EC 1.2.1.104). Catalysed by dihydrolipoyl dehydrogenase: Balac_0700.
  Pyruvate <=> Acetyl-CoA. Acetyl-CoA + Formate <=> CoA + Pyruvate (R00212, EC 2.3.1.54). Catalysed by formate C-acetyltransferase: Balac_1083.
  L-Glutamate <=> L-Glutamine. 2 L-Glutamate + NADP+ <=> L-Glutamine + 2-Oxoglutarate + NADPH + H+ (R00114, EC 1.4.1.13). Catalysed by glutamate synthase (NADPH) large chain: Balac_0892; glutamate synthase (NADPH) small chain: gltD.
  2-Oxoglutarate <=> Succinyl-CoA. 2-Oxoglutarate + CoA + NAD+ <=> Succinyl-CoA + CO2 + NADH + H+ (R08549, EC 1.2.1.105). Catalysed by dihydrolipoyl dehydrogenase: Balac_0700.
  L-Glutamate <=> L-Glutamyl-tRNA(Glu). tRNA(Glu) + L-Glutamate + ATP <=> L-Glutamyl-tRNA(Glu) + Diphosphate + AMP (R05578, EC 6.1.1.17). Catalysed by glutamyl-tRNA synthetase: gltX (Balac_0236).
  3-Phospho-D-glycerate <=> 3-Phosphonooxypyruvate. 3-Phospho-D-glycerate + NAD+ <=> 3-Phosphonooxypyruvate + NADH + H+ (R01513, EC 1.1.1.95). Catalysed by D-3-phosphoglycerate dehydrogenase / 2-oxoglutarate reductase: Balac_1209.
  D-Fructose 6-phosphate <=> D-Erythrose 4-phosphate. D-Fructose 6-phosphate + Orthophosphate <=> Acetyl phosphate + D-Erythrose 4-phosphate + H2O (R00761, EC 4.1.2.22). Catalysed by xylulose-5-phosphate/fructose-6-phosphate phosphoketolase: Balac_0971.
  D-Ribose 5-phosphate <=> 5-Phospho-alpha-D-ribose 1-diphosphate. ATP + D-Ribose 5-phosphate <=> AMP + 5-Phospho-alpha-D-ribose 1-diphosphate (R01049, EC 2.7.6.1). Catalysed by ribose-phosphate pyrophosphokinase: Balac_0742, Balac_1500.
  2-Phospho-D-glycerate <=> 3-Phospho-D-glycerate (R01518, EC 5.4.2.11). Catalysed by 2,3-bisphosphoglycerate-dependent phosphoglycerate mutase: Balac_0446, Balac_0751.
  alpha-D-Glucose 6-phosphate <=> beta-D-Fructose 6-phosphate (R02740, EC 5.3.1.9). Catalysed by glucose-6-phosphate isomerase: Balac_0293.
  L-Aspartate 4-semialdehyde <=> (2S,4S)-4-Hydroxy-2,3,4,5-tetrahydrodipicolinate. L-Aspartate 4-semialdehyde + Pyruvate <=> (2S,4S)-4-Hydroxy-2,3,4,5-tetrahydrodipicolinate + H2O (R10147, EC 4.3.3.7). Catalysed by 4-hydroxy-tetrahydrodipicolinate synthase: Balac_1329.
  Ammonia <=> L-Glutamine. ATP + L-Glutamate + Ammonia <=> ADP + Orthophosphate + L-Glutamine (R00253, EC 6.3.1.2). Catalysed by glutamine synthetase: Balac_0698, Balac_1218.
  O-Succinyl-L-homoserine + Hydrogen sulfide <=> L-Homocysteine + Succinate (R01288, EC 2.5.1.48). Catalysed by cystathionine gamma-synthase: Balac_0563.
  D-Glucose 1-phosphate <=> UDP-glucose. UTP + D-Glucose 1-phosphate <=> Diphosphate + UDP-glucose (R00289, EC 2.7.7.9). Catalysed by UTP--glucose-1-phosphate uridylyltransferase: Balac_0808.
  UDP-glucose <=> UDP-glucuronate. UDP-glucose + H2O + 2 NAD+ <=> UDP-glucuronate + 2 NADH + 2 H+ (R00286, EC 1.1.1.22). Catalysed by UDPglucose 6-dehydrogenase: Balac_1388.
  O-Phospho-L-serine <=> L-Serine. O-Phospho-L-serine + H2O <=> L-Serine + Orthophosphate (R00582, EC 3.1.3.3). Catalysed by phosphoserine phosphatase: Balac_0635.
  Ethanol <=> Acetaldehyde. Ethanol + NAD+ <=> Acetaldehyde + NADH + H+ (R00754, EC 1.1.1.1). Catalysed by acetaldehyde dehydrogenase / alcohol dehydrogenase: Balac_0378.
  D-Fructose 1-phosphate <=> Glycerone phosphate. D-Fructose 1-phosphate <=> Glycerone phosphate + D-Glyceraldehyde (R02568, EC 4.1.2.13). Catalysed by fructose-bisphosphate aldolase, class II: Balac_0128.
  alpha-D-Glucose <=> beta-D-Glucose (R01602, EC 5.1.3.3). Catalysed by aldose 1-epimerase: Balac_1165.
  beta-D-Glucose <=> beta-D-Glucose 6-phosphate. Polyphosphate + beta-D-Glucose <=> Polyphosphate + beta-D-Glucose 6-phosphate (R02187, EC 2.7.1.63). Catalysed by polyphosphate glucokinase: Balac_0690.
  alpha-D-Glucose <=> alpha-D-Glucose 6-phosphate. Polyphosphate + alpha-D-Glucose <=> Polyphosphate + alpha-D-Glucose 6-phosphate (R02189, EC 2.7.1.63). Catalysed by polyphosphate glucokinase: Balac_0690.
  D-Glucose 1-phosphate <=> alpha-D-Glucose 6-phosphate (R00959, EC 5.4.2.2). Catalysed by phosphoglucomutase: Balac_0425.
  Butanal <=> Butanoyl-CoA. Butanal + CoA + NAD+ <=> Butanoyl-CoA + NADH + H+ (R01172, EC 1.2.1.10). Catalysed by acetaldehyde dehydrogenase / alcohol dehydrogenase: Balac_0378.
  Pyridoxine <=> Pyridoxal. Pyridoxine + NADP+ <=> Pyridoxal + NADPH + H+ (R01708, EC 1.1.1.65). Catalysed by pyridoxine 4-dehydrogenase: Balac_0330.
  L-Homoserine <=> O-Phospho-L-homoserine. ATP + L-Homoserine <=> ADP + O-Phospho-L-homoserine (R01771, EC 2.7.1.39). Catalysed by homoserine kinase: Balac_1414.
  O-Phospho-L-homoserine <=> L-Threonine. O-Phospho-L-homoserine + H2O <=> L-Threonine + Orthophosphate (R01466, EC 4.2.3.1). Catalysed by threonine synthase: Balac_0738.
  L-Threonine <=> Glycine. L-Threonine <=> Glycine + Acetaldehyde (R00751, EC 4.1.2.48). Catalysed by threonine aldolase: Balac_0614.
  L-Homoserine <=> L-Aspartate 4-semialdehyde. L-Homoserine + NAD+ <=> L-Aspartate 4-semialdehyde + NADH + H+ (R01773, EC 1.1.1.3). Catalysed by homoserine dehydrogenase: Balac_1415.
  L-Homoserine <=> L-Aspartate 4-semialdehyde. L-Homoserine + NADP+ <=> L-Aspartate 4-semialdehyde + NADPH + H+ (R01775, EC 1.1.1.3). Catalysed by homoserine dehydrogenase: Balac_1415.
  L-Homoserine <=> O-Succinyl-L-homoserine. Succinyl-CoA + L-Homoserine <=> CoA + O-Succinyl-L-homoserine (R01777, EC 2.3.1.46). Catalysed by homoserine O-succinyltransferase/O-acetyltransferase: Balac_1436.
  (S)-Lactate <=> Pyruvate. (S)-Lactate + NAD+ <=> Pyruvate + NADH + H+ (R00703, EC 1.1.1.27). Catalysed by L-lactate dehydrogenase: Balac_0321, Balac_1214.
  N-Succinyl-LL-2,6-diaminoheptanedioate <=> LL-2,6-Diaminoheptanedioate. N-Succinyl-LL-2,6-diaminoheptanedioate + H2O <=> Succinate + LL-2,6-Diaminoheptanedioate (R02734, EC 3.5.1.18). Catalysed by succinyl-diaminopimelate desuccinylase: Balac_0300.
  LL-2,6-Diaminoheptanedioate <=> meso-2,6-Diaminoheptanedioate (R02735, EC 5.1.1.7). Catalysed by diaminopimelate epimerase: Balac_1262.
  meso-2,6-Diaminoheptanedioate <=> L-Lysine. meso-2,6-Diaminoheptanedioate <=> L-Lysine + CO2 (R00451, EC 4.1.1.20). Catalysed by diaminopimelate decarboxylase: Balac_1416.
  2-Carboxy-2,5-dihydro-5-oxofuran-2-acetate <=> 2-Oxo-2,3-dihydrofuran-5-acetate. 2-Carboxy-2,5-dihydro-5-oxofuran-2-acetate <=> 2-Oxo-2,3-dihydrofuran-5-acetate + CO2 (R03470, EC 4.1.1.44). Catalysed by 4-carboxymuconolactone decarboxylase: Balac_0114, Balac_0862.
  O-Phospho-L-serine <=> 3-Phosphonooxypyruvate. O-Phospho-L-serine + 2-Oxoglutarate <=> 3-Phosphonooxypyruvate + L-Glutamate (R04173, EC 2.6.1.52). Catalysed by phosphoserine aminotransferase: Balac_0451.
  2,3,4,5-Tetrahydrodipicolinate <=> (2S,4S)-4-Hydroxy-2,3,4,5-tetrahydrodipicolinate. 2,3,4,5-Tetrahydrodipicolinate + NAD+ + H2O <=> (2S,4S)-4-Hydroxy-2,3,4,5-tetrahydrodipicolinate + NADH + H+ (R04198, EC 1.17.1.8). Catalysed by 4-hydroxy-tetrahydrodipicolinate reductase: Balac_1330.
  2,3,4,5-Tetrahydrodipicolinate <=> (2S,4S)-4-Hydroxy-2,3,4,5-tetrahydrodipicolinate. 2,3,4,5-Tetrahydrodipicolinate + NADP+ + H2O <=> (2S,4S)-4-Hydroxy-2,3,4,5-tetrahydrodipicolinate + NADPH + H+ (R04199, EC 1.17.1.8). Catalysed by 4-hydroxy-tetrahydrodipicolinate reductase: Balac_1330.
  2,3,4,5-Tetrahydrodipicolinate <=> N-Succinyl-2-L-amino-6-oxoheptanedioate. Succinyl-CoA + 2,3,4,5-Tetrahydrodipicolinate + H2O <=> CoA + N-Succinyl-2-L-amino-6-oxoheptanedioate (R04365, EC 2.3.1.117). Catalysed by 2,3,4,5-tetrahydropyridine-2,6-dicarboxylate N-succinyltransferase: Balac_0540.
  N-Succinyl-LL-2,6-diaminoheptanedioate <=> N-Succinyl-2-L-amino-6-oxoheptanedioate. N-Succinyl-LL-2,6-diaminoheptanedioate + 2-Oxoglutarate <=> N-Succinyl-2-L-amino-6-oxoheptanedioate + L-Glutamate (R04475, EC 2.6.1.17). Catalysed by acetylornithine/N-succinyldiaminopimelate aminotransferase: Balac_0722.
  Chloroacetic acid <=> Glycolate. Chloroacetic acid + H2O <=> Glycolate + Hydrochloric acid (R05287, EC 3.8.1.2). Catalysed by 2-haloacid dehalogenase: Balac_0102, Balac_0478, Balac_0868.
  trans-3-Chloro-2-propene-1-ol <=> trans-3-Chloroallyl aldehyde. trans-3-Chloro-2-propene-1-ol + NAD+ <=> trans-3-Chloroallyl aldehyde + NADH + H+ (R05233, EC 1.1.1.1). Catalysed by acetaldehyde dehydrogenase / alcohol dehydrogenase: Balac_0378.
  cis-3-Chloro-2-propene-1-ol <=> cis-3-Chloroallyl aldehyde. cis-3-Chloro-2-propene-1-ol + NAD+ <=> cis-3-Chloroallyl aldehyde + NADH + H+ (R05234, EC 1.1.1.1). Catalysed by acetaldehyde dehydrogenase / alcohol dehydrogenase: Balac_0378.
  1-Hydroxymethylnaphthalene <=> 1-Naphthaldehyde. 1-Hydroxymethylnaphthalene + NAD+ <=> 1-Naphthaldehyde + NADH + H+ (R06917, EC 1.1.1.1). Catalysed by acetaldehyde dehydrogenase / alcohol dehydrogenase: Balac_0378.
  (2-Naphthyl)methanol <=> 2-Naphthaldehyde. (2-Naphthyl)methanol + NAD+ <=> 2-Naphthaldehyde + NADH + H+ (R06927, EC 1.1.1.1). Catalysed by acetaldehyde dehydrogenase / alcohol dehydrogenase: Balac_0378.

Modules complete in this genome
  Pentose phosphate pathway (Pentose phosphate cycle) (M00004)
  Pentose phosphate pathway, oxidative phase, glucose-6P => ribulose-5P (M00006)
  Pentose phosphate pathway, non-oxidative phase, fructose-6P => ribose-5P (M00007)
  Phosphate acetyltransferase-acetate kinase pathway, acetyl-CoA => acetate (M00579)

Related pathways
  Glycolysis / Gluconeogenesis; Citrate cycle (TCA cycle); Pentose phosphate pathway; Pentose and glucuronate interconversions; Fructose and mannose metabolism; Ascorbate and aldarate metabolism; Purine metabolism; Glycine, serine and threonine metabolism; Lysine biosynthesis; Tyrosine metabolism; Phenylalanine metabolism; Inositol phosphate metabolism; Pyruvate metabolism; Chloroalkane and chloroalkene degradation; Naphthalene degradation; Glyoxylate and dicarboxylate metabolism; Methane metabolism; Carbon fixation by Calvin cycle; Other carbon fixation pathways; Vitamin B6 metabolism; Nicotinate and nicotinamide metabolism; Nitrogen metabolism; Sulfur metabolism
